AGORA2 Cutibacterium acnes HL013PA1: Miscellaneous
Organism: Cutibacterium acnes HL013PA1
13 reactions and 21 genes.

- Amide + H2O ⇌ R total + Ammonium in the cytosol. Amide hydrolase, encoded by WP_002517003.1.
- 2,3-bisphosphonato-D-glycerate(5-) + ATP + H+ ⇌ ADP + Cyclic 2,3-bisphospho-D-glycerate + phosphate in the cytosol. cyclic 2,3-diphosphoglycerate synthase, encoded by WP_002518734.1 or HMPREF9567_RS09915.
- L-arginine + Glyceraldehyde 3-phosphate ⇌ H+ + L-N2-(2-Carboxyethyl)arginine + phosphate in the cytosol. D-Glyceraldehyde 3-phosphate phosphatase, encoded by WP_002517919.1 or HMPREF9567_RS06590.
- CO2 + H2O ⇌ H+ + Bicarbonate in the cytosol. Carboxylic Acid Dissociation (EC 4.2.1.1), encoded by WP_002524512.1 or WP_002520361.1.
- Peptidylproline-(Omega=0) ⇌ Peptidylproline-(Omega=180) in the cytosol. Peptidylproline Cis-Trans-Isomerase (EC 5.2.1.8), encoded by WP_002525657.1 or WP_074323604.1.
- 2-Hydroxymethylnaphthalene + NAD+ ⇌ 2-Naphthaldehyde + H+ + NADH in the cytosol. alcohol:NAD+ oxidoreductase, encoded by HMPREF9567_RS03180 or HMPREF9567_RS10810 or WP_002515577.1 or WP_002520084.1 or HMPREF9567_RS05835 or HMPREF9567_RS08405.
- 1-Hydroxymethylnaphthalene + NAD+ ⇌ 1-Naphthaldehyde + H+ + NADH in the cytosol. alcohol:NAD+ oxidoreductase, encoded by HMPREF9567_RS05835 or HMPREF9567_RS08405 or WP_002515577.1 or WP_002520084.1 or HMPREF9567_RS10810 or HMPREF9567_RS03180.
- NAD+ + Peptide diphthamide ⇌ H+ + Nicotinamide + Peptide N-(ADP-D-ribosyl)diphthamide in the cytosol. NAD+:peptide-diphthamide N-(ADP-D-ribosyl)transferase, encoded by WP_002516498.1 or HMPREF9567_RS07255.
- Primary alcohol + NAD+ ⇌ Aldehyde + H+ + NADH in the cytosol. primary_alcohol:NAD+ oxidoreductase, encoded by HMPREF9567_RS05835 or HMPREF9567_RS08405 or HMPREF9567_RS03180 or WP_002515577.1 or HMPREF9567_RS10810 or WP_002520084.1.
- [Acetyl-CoA carboxylase] phosphate + H2O ⇌ [Acetyl-CoA carboxylase] + H+ + phosphate in the cytosol. [Acetyl-CoA carboxylase] phosphate phosphohydrolase, encoded by WP_002514537.1.
- Hydrogen peroxide + methanol → formaldehyde + 2 H2O in the cytosol. Peroxidase (Multiple Substrates) (EC 1.11.1.21, 1.11.1.6, 1.11.1.7), encoded by HMPREF9567_RS08765 or WP_002524601.1.
- Secondary alcohol + NAD+ ⇌ H+ + Ketone + NADH in the cytosol. Secondary_alcohol:NAD+ oxidoreductase, encoded by HMPREF9567_RS08405 or HMPREF9567_RS05835 or HMPREF9567_RS03180 or WP_002520084.1 or WP_002515577.1 or HMPREF9567_RS10810.
- tRNA-Uridine + S-Adenosyl-L-methionine ⇌ 5-Methylthioadenosine + 5 H+ + tRNA 3-(3-amino-3-carboxypropyl)-uridine in the cytosol. S-Adenosyl-L-methionine:tRNA-uridine 3-(3-amino-3-carboxypropyl)transferase, encoded by HMPREF9567_RS04260.